Organism: Saccharomyces cerevisiae
Category: Metabolite Pathway / Metabolic

Description:
The biosynthesis of cardiolipin (CL) begins in the endoplasmic reticulum. Glycerone phosphate interacts with an NADPH resulting in the release of NADP and glycerol 3-phosphate. Glycerol 3-phosphate reacts with glycerol-3-phosphate O-acyltransferase resulting in the release of 1-acyl-sn-glycerol 3-phosphate (lysophosphatidic acid or LysoPA). The resulting compound reacts with an acyl-CoA via lysophosphatidate acyltransferase, resulting in the release of a phosphatidic acid (PA or 1,2-diacyl-sn-glycerol 3-phosphate). Phosphatidic acid is transported to the mitochondrial outer membrane. Once in, it gets transported into the mitochondrial inner membrane. The phosphatidic acid reacts with cytidine triphosphate through a phosphatidate cytidyltransferase resulting in the release of a CDP-diacylglycerol (CDP-DG). The resulting compound reacts with a glycerol 3-phosphate through a CDP-diacylglycerol-glycerol-3-phosphate 3-phosphatidyltransferase resulting in the release of cytidine monophosphate and phosphatidylglycerophosphate (PGP). PGP reacts with phosphatidylglycerophosphatase GEP4 resulting in the release of phosphatidylglycerol (PG). PG reacts with a CDP-DG through a cardiolipin synthase resulting in the release of CL and cytidine monophosphate. Cardiolipin remodelling begins with the removal of an acyl chain to form 1-monolysocardiolipin (1-MLCL) via the lipase Cld1p. This is followed by the enzyme Taz1p transferring an acyl chain from a phospholipid (e.g. phosphatidylcholine) to reform cardiolipin.

Steps:
1. Hydrogen Ion + Glycerone phosphate + NADPH => NADP + Glycerol 3-phosphate
2. (2E)-Hexadecenoyl-CoA + Glycerol 3-phosphate => Coenzyme A + 1-palmitoylglycerol 3-phosphate; catalysed by Glycerol-3-phosphate O-acyltransferase (GPT2, SCT1)
3. Palmityl-CoA + 1-palmitoylglycerol 3-phosphate => Coenzyme A + PA(12:0/15:0); catalysed by oleoyl-CoA: lysophosphatidate acyltransferase (LOA1, ALE1, TGL4, SLC1, TGL5)
4. Transport: PA(12:0/15:0) [Mitochondrial Outer Membrane] => PA(12:0/15:0) [Inner Membrane]; transporter: Ups1/Mdm35p heterodimer (UPS1, MDM35)
5. Transport: PA(12:0/15:0) [Endoplasmic Reticulum] => PA(12:0/15:0) [Mitochondrial Outer Membrane]; transporter: ERMES COMPLEX (MMM1, MDM12, MDM10, MDM34)
6. Cytidine triphosphate + Hydrogen Ion + PA(12:0/15:0) => CDP-DG(12:0/15:0) + Pyrophosphate; catalysed by Phosphatidate cytidylyltransferase (CDS1, TAM41); EC 2.7.7.41
7. CDP-DG(12:0/15:0) + Glycerol 3-phosphate => Cytidine monophosphate + PGP(16:0/16:0) + Hydrogen Ion; catalysed by CDP-diacylglycerol--glycerol-3-phosphate 3-phosphatidyltransferase (PGS1); EC 2.7.8.5
8. Water + PGP(16:0/16:0) => PG(16:0/16:0) + Phosphate; catalysed by Phosphatidylglycerophosphatase GEP4, mitochondrial (GEP4); EC 3.1.3.27
9. PG(16:0/16:0) + CDP-DG(16:1(11Z)/25:1(9Z)) => Cytidine monophosphate + CL(12:0/15:0/16:1(11Z)/25:1(9Z)) + Hydrogen Ion; catalysed by Cardiolipin synthase (CMP-forming) (CRD1); EC 2.7.8.41
10. CL(12:0/15:0/16:1(11Z)/25:1(9Z)) => CL(12:0/15:0/16:1(11Z)/25:1(9Z)) (the change is not specified)
11. CL(12:0/15:0/16:1(11Z)/25:1(9Z)) => 1-MLCL(0:0/16:0/16:0/16:0); catalysed by lipase Cldp1 (CENPK1137D_3078)
12. 1-MLCL(0:0/16:0/16:0/16:0) => 2-MLCL(16:0/16:0/16:0/0:0)
13. 2-MLCL(16:0/16:0/16:0/0:0) => 2-MLCL(16:0/16:0/16:0/0:0) (the change is not specified)
14. 2-MLCL(16:0/16:0/16:0/0:0) => CL(12:0/15:0/16:1(11Z)/25:1(9Z)); catalysed by transacylase Taz1p (CENPK1137D_1833)

Proteins:
Glycerol-3-phosphate O-acyltransferase 2 (GPT2, P36148); Glycerol-3-phosphate O-acyltransferase 1 (SCT1, P32784); acyl-CoA:lyso-phospholipid acyltransferase (ALE1, Q08548); Probable 1-acyl-sn-glycerol-3-phosphate acyltransferase (SLC1, P33333); Lipase 4 (TGL4, P36165); Lysophosphatidic acid:oleoyl-CoA acyltransferase 1 (LOA1, Q06508); Lipase 5 (TGL5, Q12043); CDP-diacylglycerol--glycerol-3-phosphate 3-phosphatidyltransferase (PGS1, P25578); Phosphatidate cytidylyltransferase, mitochondrial (TAM41, P53230); Phosphatidylglycerophosphatase GEP4, mitochondrial (GEP4, P38812); Protein UPS1, mitochondrial (UPS1, Q05776); Mitochondrial distribution and morphology protein 34 (MDM34, P53083); Phosphatidate cytidylyltransferase (CDS1, P38221); Mitochondrial distribution and morphology protein 35 (MDM35, O60200); Maintenance of mitochondrial morphology protein 1 (MMM1, P41800); Mitochondrial distribution and morphology protein 10 (MDM10, P18409); Mitochondrial distribution and morphology protein 12 (MDM12, Q92328); Cardiolipin synthase (CMP-forming) (CRD1, Q07560); lipase Cldp1 (CENPK1137D_3078, N1P9W4); transacylase Taz1p (CENPK1137D_1833, N1NWI7)

Metabolites:
(2E)-Hexadecenoyl-CoA; 1-MLCL(0:0/16:0/16:0/16:0); 1-palmitoylglycerol 3-phosphate; 2-MLCL(16:0/16:0/16:0/0:0); CDP-DG(12:0/15:0); CDP-DG(16:1(11Z)/25:1(9Z)); CL(12:0/15:0/16:1(11Z)/25:1(9Z)); Coenzyme A; Cytidine monophosphate; Cytidine triphosphate; Glycerol 3-phosphate; Glycerone phosphate; Hydrogen Ion; NADP; NADPH; PA(12:0/15:0); PG(16:0/16:0); PGP(16:0/16:0); Palmityl-CoA; Phosphate; Pyrophosphate; Water

References:
PMID 8196651, PMID 7961476, PMID 15210723, PMID 7476212, PMID 8789261, PMID 9169874, PMID 11544256, PMID 8196765, PMID 24374639, PMID 7608137, PMID 1332308, PMID 8972579, PMID 8203164

Pathway: Cardiolipin Biosynthesis CL(12:0/15:0/16:1(11Z)/25:1(9Z)) (SMP0006075, PW006873)